Ubiquinone and other terpenoid-quinone biosynthesis in Neisseria gonorrhoeae (strain ATCC 700825 / FA 1090)
Subsystem of Path2Models BMID000000141702, a genome-scale metabolic model of Neisseria gonorrhoeae (strain ATCC 700825 / FA 1090). It holds 16 reactions and 14 genes.
The model assigns no subsystems; reactions are grouped by the KEGG pathway of their KEGG reaction, so a group may be only a fragment of its pathway. Arrows are two-way because the pipeline did not curate directions.

1. S-adenosyl-L-methionine:3-polyprenylcatechol 1-O-methyltransferase, EC 2.1.1.222
   H(+) + S-adenosyl-L-homocysteine + 2-Polyprenyl-6-methoxyphenol <=> S-adenosyl-L-methionine + 2-Polyprenyl-6-hydroxyphenol  (intracellular)
   Genes: NGO2074

2. 2-polyprenylphenol,NADPH:oxygen oxidoreductase (6-hydroxylating)
   H2O + NADP(+) + 2-Polyprenyl-6-hydroxyphenol <=> H(+) + dioxygen + 2-Polyprenylphenol + NADPH  (intracellular)
   Genes: NGO1424

3. 4-hydroxy-3-polyprenylbenzoate carboxy-lyase, EC 4.1.1.-
   H(+) + 4-Hydroxy-3-polyprenylbenzoate <=> CO(2) + 2-Polyprenylphenol  (intracellular)
   Genes: NGO1345 or NGO2140

4. 3-octaprenyl-4-hydroxybenzoate carboxy-lyase, EC 4.1.1.-
   H(+) + 4-hydroxy-3-octaprenylbenzoate <=> CO(2) + 2-octaprenylphenol  (intracellular)
   Genes: NGO1345 or NGO2140 or MetaCyc_GI2G_1259_MONOMER

5. R04987, EC 1.14.13.-
   3-(all-trans-octaprenyl)benzene-1,2-diol + H2O + NADP(+) <=> H(+) + 2-octaprenylphenol + dioxygen + NADPH  (intracellular)
   Genes: NGO1424 or MetaCyc_GI2G_1333_MONOMER

6. S-adenosyl-L-methionine:3-(all-trans-octaprenyl)benzene-1,2-diol 2-O-methyltransferase, EC 2.1.1.222, 2.1.1.64
   H(+) + 2-methoxy-6-(all-trans-octaprenyl)phenol + S-adenosyl-L-homocysteine <=> S-adenosyl-L-methionine + 3-(all-trans-octaprenyl)benzene-1,2-diol  (intracellular)
   Genes: NGO2074 or MetaCyc_GI2G_1969_MONOMER

7. R08781, EC 2.1.1.114, 2.1.1.64
   S-adenosyl-L-homocysteine + Ubiquinone <=> S-adenosyl-L-methionine + 2-Polyprenyl-3-methyl-5-hydroxy-6-methoxy-1,4-benzoquinone  (intracellular)
   Genes: NGO2074

8. R05614, EC 2.1.1.64
   H(+) + S-adenosyl-L-homocysteine + Ubiquinone-8 <=> S-adenosyl-L-methionine + 5-hydroxy-6-methoxy-3-methyl-2-octaprenyl-1,4-benzoquinone  (intracellular)
   Genes: NGO2074

9. R06859, EC 2.1.1.163
   H(+) + Phylloquinone + S-adenosyl-L-homocysteine <=> S-adenosyl-L-methionine + demethylphylloquinone  (intracellular)
   Genes: NGO0321

10. S-adenosyl-L-methione:demethylmenaquinone methyltransferase, EC 2.1.1.163
   H(+) + S-adenosyl-L-homocysteine + Menaquinone <=> S-adenosyl-L-methionine + 2-Demethylmenaquinone  (intracellular)
   Genes: NGO0321

11. R08774, EC 2.1.1.201
   S-adenosyl-L-homocysteine + 2-Polyprenyl-3-methyl-6-methoxy-1,4-benzoquinone <=> S-adenosyl-L-methionine + 2-Polyprenyl-6-methoxy-1,4-benzoquinone  (intracellular)
   Genes: NGO0321

12. methyltransferase, EC 2.1.1.163, 2.1.1.201
   H(+) + S-adenosyl-L-homocysteine + 2-Octaprenyl-3-methyl-6-methoxy-1,4-benzoquinone <=> S-adenosyl-L-methionine + 6-methoxy-2-octaprenyl-1,4-benzoquinone  (intracellular)
   Genes: NGO0321

13. L-tyrosine:2-oxoglutarate aminotransferase, EC 2.6.1.1, 2.6.1.5, 2.6.1.57, 2.6.1.9
   2-oxoglutarate + L-tyrosine zwitterion <=> 3-(4-hydroxyphenyl)pyruvate + L-glutamate  (intracellular)
   Genes: NGO1452 or NGO1241 or NGO1329

14. chorismate pyruvate-lyase (4-hydroxybenzoate-forming), EC 4.1.3.40
   4-hydroxybenzoate + pyruvate <=> chorismate(2-)  (intracellular)
   Genes: NGO0310

15. Polyisopentenylpyrolinate:4-hydroxybenzoate nonaprenyltransferase, EC 2.5.1.-, 2.5.1.39
   H(+) + diphosphate(3-) + 4-Hydroxy-3-polyprenylbenzoate <=> 4-hydroxybenzoate + all-trans-Polyprenyl diphosphate  (intracellular)
   Genes: NGO0312

16. all-trans-octaprenyl-diphosphate:4-hydroxybenzoate 3-octaprenyltransferase, EC 2.5.1.-, 2.5.1.39
   4-hydroxybenzoate + all-trans-Octaprenyl diphosphate <=> diphosphate(3-) + 4-hydroxy-3-octaprenylbenzoate  (intracellular)
   Genes: NGO0312 or MetaCyc_GI2G_292_MONOMER